# 2-Oxocarboxylic acid metabolism - Pseudomonas asturiensis
KEGG pathway past01210
Organism: Pseudomonas asturiensis (Prokaryotes > Bacteria > other Gammaproteobacteria > Pseudomonas)
Genes are placed on KEGG's reference pathway by orthology. The organism may not use every step.
Class: Pathway map

2-Oxocarboxylic acids, also called 2-oxo acids and alpha-keto acids, are the most elementary set of metabolites that includes pyruvate (2-oxopropanoate), 2-oxobutanoate, oxaloacetate (2-oxosuccinate) and 2-oxoglutarate. This diagram illustrates the architecture of chain extension and modification reaction modules for 2-oxocarboxylic acids. The chain extension module RM001 is a tricarboxylic pathway where acetyl-CoA derived carbon is used to extend the chain length by one. The chain modification modules RM002 (including RM032) and RM033, together with a reductive amination step (RC00006 or RC00036), generate basic and branched-chain amino acids, respectively. The modification module RM030 is used in the biosynthesis of glucosinolates, a class of plant secondary metabolites, for conversion to oxime followed by addition of thio-glucose moiety. Furthermore, the chain extension from 2-oxoadipate to 2-oxosuberate is followed by coenzyme B biosynthesis in methonogenic archaea.

Valine/isoleucine biosynthesis, pyruvate => valine / 2-oxobutanoate => isoleucine (module M00019, complete in this genome)
Step 1: Pyruvate => (S)-2-Acetolactate. (S)-2-Acetolactate + CO2 <=> 2 Pyruvate (R00226, EC 2.2.1.6). Catalysed by acetolactate synthase I/II/III large subunit: N015_05135, N015_14005; acetolactate synthase I/III small subunit: ilvN (N015_05140).
Step 2: (S)-2-Acetolactate <=> 3-Hydroxy-3-methyl-2-oxobutanoic acid (R05071, EC 1.1.1.86). Catalysed by ketol-acid reductoisomerase: ilvC (N015_05145).
Step 3: 3-Hydroxy-3-methyl-2-oxobutanoic acid => (R)-2,3-Dihydroxy-3-methylbutanoate. (R)-2,3-Dihydroxy-3-methylbutanoate + NADP+ <=> 3-Hydroxy-3-methyl-2-oxobutanoic acid + NADPH + H+ (R04440, EC 1.1.1.86). Catalysed by ketol-acid reductoisomerase: ilvC.
  Alternative to steps 2-3: (S)-2-Acetolactate => (R)-2,3-Dihydroxy-3-methylbutanoate. (R)-2,3-Dihydroxy-3-methylbutanoate + NADP+ <=> (S)-2-Acetolactate + NADPH + H+ (R04439, EC 1.1.1.86). Catalysed by ketol-acid reductoisomerase: ilvC.
Step 4: (R)-2,3-Dihydroxy-3-methylbutanoate => 3-Methyl-2-oxobutanoic acid. (R)-2,3-Dihydroxy-3-methylbutanoate <=> 3-Methyl-2-oxobutanoic acid + H2O (R04441, EC 4.2.1.9). Catalysed by dihydroxy-acid dehydratase: ilvD (N015_02685).
Step 5: 3-Methyl-2-oxobutanoic acid <=> L-Valine. L-Valine + 2-Oxoglutarate <=> 3-Methyl-2-oxobutanoic acid + L-Glutamate (R01214, EC 2.6.1.42). Catalysed by branched-chain amino acid aminotransferase: N015_06425.
Step 6: New starting compound: 2-Oxobutanoate => (S)-2-Aceto-2-hydroxybutanoate. Pyruvate + 2-Oxobutanoate <=> (S)-2-Aceto-2-hydroxybutanoate + CO2 (R08648, EC 2.2.1.6). Catalysed by acetolactate synthase I/II/III large subunit: N015_05135, N015_14005; acetolactate synthase I/III small subunit: ilvN.
Step 7: (S)-2-Aceto-2-hydroxybutanoate <=> (R)-3-Hydroxy-3-methyl-2-oxopentanoate (R05069, EC 1.1.1.86). Catalysed by ketol-acid reductoisomerase: ilvC.
Step 8: (R)-3-Hydroxy-3-methyl-2-oxopentanoate => (R)-2,3-Dihydroxy-3-methylpentanoate. (R)-2,3-Dihydroxy-3-methylpentanoate + NADP+ <=> (R)-3-Hydroxy-3-methyl-2-oxopentanoate + NADPH + H+ (R05068, EC 1.1.1.86). Catalysed by ketol-acid reductoisomerase: ilvC.
Step 9: (R)-2,3-Dihydroxy-3-methylpentanoate => (S)-3-Methyl-2-oxopentanoic acid. (R)-2,3-Dihydroxy-3-methylpentanoate <=> (S)-3-Methyl-2-oxopentanoic acid + H2O (R05070, EC 4.2.1.9). Catalysed by dihydroxy-acid dehydratase: ilvD.
Step 10: (S)-3-Methyl-2-oxopentanoic acid <=> L-Isoleucine. L-Isoleucine + 2-Oxoglutarate <=> (S)-3-Methyl-2-oxopentanoic acid + L-Glutamate (R02199, EC 2.6.1.42). Catalysed by branched-chain amino acid aminotransferase: N015_06425.

Citrate cycle, first carbon oxidation, oxaloacetate => 2-oxoglutarate (module M00010, complete in this genome)
Step 1: Oxaloacetate + Acetyl-CoA => Citrate. Citrate + CoA <=> Acetyl-CoA + H2O + Oxaloacetate (R00351, EC 2.3.3.1, 2.3.3.5). Catalysed by citrate synthase: gltA (N015_16930); 2-methylcitrate synthase: prpC (N015_16480).
Step 2: Citrate => Isocitrate. Citrate <=> cis-Aconitate + H2O (R01325, EC 4.2.1.3). Catalysed by aconitate hydratase: acnA (N015_17805); aconitate hydratase 2 / 2-methylisocitrate dehydratase: acnB (N015_09140). Then: Isocitrate <=> cis-Aconitate + H2O (R01900, EC 4.2.1.3). Catalysed by aconitate hydratase: acnA; aconitate hydratase 2 / 2-methylisocitrate dehydratase: acnB. Alternatively: Citrate <=> Isocitrate (R01324, EC 4.2.1.3). Catalysed by aconitate hydratase: acnA; aconitate hydratase 2 / 2-methylisocitrate dehydratase: acnB.
Step 3: Isocitrate => 2-Oxoglutarate. Isocitrate + NADP+ <=> Oxalosuccinate + NADPH + H+ (R01899, EC 1.1.1.42). Catalysed by isocitrate dehydrogenase: N015_11185. Then: Oxalosuccinate <=> 2-Oxoglutarate + CO2 (R00268, EC 1.1.1.42). Catalysed by isocitrate dehydrogenase: N015_11185. Alternatively: Isocitrate + NADP+ <=> 2-Oxoglutarate + CO2 + NADPH + H+ (R00267, EC 1.1.1.42). Catalysed by isocitrate dehydrogenase: N015_11185.

Ornithine biosynthesis, glutamate => ornithine (module M00028, complete in this genome)
Step 1: L-Glutamate => N-Acetyl-L-glutamate. Acetyl-CoA + L-Glutamate <=> CoA + N-Acetyl-L-glutamate (R00259, EC 2.3.1.1). Catalysed by glutamate N-acetyltransferase / amino-acid N-acetyltransferase: argJ (N015_21760); amino-acid N-acetyltransferase: argA (N015_25580).
Step 2: N-Acetyl-L-glutamate => N-Acetyl-L-glutamate 5-phosphate. ATP + N-Acetyl-L-glutamate <=> ADP + N-Acetyl-L-glutamate 5-phosphate (R02649, EC 2.7.2.8). Catalysed by acetylglutamate kinase: argB (N015_00150).
Step 3: N-Acetyl-L-glutamate 5-phosphate => N-Acetyl-L-glutamate 5-semialdehyde. N-Acetyl-L-glutamate 5-semialdehyde + Orthophosphate + NADP+ <=> N-Acetyl-L-glutamate 5-phosphate + NADPH + H+ (R03443, EC 1.2.1.38). Catalysed by N-acetyl-gamma-glutamyl-phosphate reductase: N015_23810.
Step 4: N-Acetyl-L-glutamate 5-semialdehyde => N-Acetylornithine. N-Acetylornithine + 2-Oxoglutarate <=> N-Acetyl-L-glutamate 5-semialdehyde + L-Glutamate (R02283, EC 2.6.1.11). Catalysed by acetylornithine/N-succinyldiaminopimelate aminotransferase: N015_15145.
Step 5: N-Acetylornithine => L-Ornithine. N-Acetylornithine + H2O <=> Acetate + L-Ornithine (R00669, EC 3.5.1.16). Catalysed by acetylornithine deacetylase: argE (N015_25445), argE (N015_25585). Alternatively: N-Acetylornithine + L-Glutamate <=> L-Ornithine + N-Acetyl-L-glutamate (R02282, EC 2.3.1.35). Catalysed by glutamate N-acetyltransferase / amino-acid N-acetyltransferase: argJ.

Leucine biosynthesis, 2-oxoisovalerate => 2-oxoisocaproate (module M00432, complete in this genome)
Step 1: 3-Methyl-2-oxobutanoic acid + Acetyl-CoA => alpha-Isopropylmalate. alpha-Isopropylmalate + CoA <=> Acetyl-CoA + 3-Methyl-2-oxobutanoic acid + H2O (R01213, EC 2.3.3.13). Catalysed by 2-isopropylmalate synthase: leuA (N015_06860).
Step 2: alpha-Isopropylmalate => (2R,3S)-3-Isopropylmalate. alpha-Isopropylmalate <=> 2-Isopropylmaleate + H2O (R03968, EC 4.2.1.33). Catalysed by 3-isopropylmalate/(R)-2-methylmalate dehydratase large subunit: leuC (N015_17040); 3-isopropylmalate/(R)-2-methylmalate dehydratase small subunit: leuD (N015_17035). Then: (2R,3S)-3-Isopropylmalate <=> 2-Isopropylmaleate + H2O (R04001, EC 4.2.1.33). Catalysed by 3-isopropylmalate/(R)-2-methylmalate dehydratase large subunit: leuC; 3-isopropylmalate/(R)-2-methylmalate dehydratase small subunit: leuD.
Step 3: (2R,3S)-3-Isopropylmalate => 4-Methyl-2-oxopentanoate. (2R,3S)-3-Isopropylmalate + NAD+ <=> (2S)-2-Isopropyl-3-oxosuccinate + NADH + H+ (R04426, EC 1.1.1.85). Catalysed by 3-isopropylmalate dehydrogenase: leuB (N015_17025). Then: 4-Methyl-2-oxopentanoate + CO2 <=> (2S)-2-Isopropyl-3-oxosuccinate (R01652). Non-enzymatic.

Ectoine biosynthesis, aspartate => ectoine (module M00033, partly present)
Step 1: L-Aspartate => 4-Phospho-L-aspartate. ATP + L-Aspartate <=> ADP + 4-Phospho-L-aspartate (R00480, EC 2.7.2.4). Catalysed by aspartate kinase: N015_18850.
Step 2: 4-Phospho-L-aspartate => L-Aspartate 4-semialdehyde. L-Aspartate 4-semialdehyde + Orthophosphate + NADP+ <=> 4-Phospho-L-aspartate + NADPH + H+ (R02291, EC 1.2.1.11). Catalysed by aspartate-semialdehyde dehydrogenase: asd (N015_17020).
Step 3: L-Aspartate 4-semialdehyde => L-2,4-Diaminobutanoate. L-Glutamate + L-Aspartate 4-semialdehyde <=> 2-Oxoglutarate + L-2,4-Diaminobutanoate (R06977, EC 2.6.1.76). Catalysed by diaminobutyrate-2-oxoglutarate transaminase: N015_17235.
Step 4: L-2,4-Diaminobutanoate => N(gamma)-Acetyldiaminobutyrate. Reaction R06978. No gene is listed for this step.
Step 5: N(gamma)-Acetyldiaminobutyrate => Ectoine. Reaction R06979. No gene is listed for this step.

Isoleucine biosynthesis, pyruvate => 2-oxobutanoate (module M00535, partly present)
Step 1: Pyruvate => (R)-2-Methylmalate. Reaction R07399. No gene is listed for this step.
Step 2: (R)-2-Methylmalate => 2-Methylmaleate. (R)-2-Methylmalate <=> 2-Methylmaleate + H2O (R03896, EC 4.2.1.35). Catalysed by 3-isopropylmalate/(R)-2-methylmalate dehydratase large subunit: leuC; 3-isopropylmalate/(R)-2-methylmalate dehydratase small subunit: leuD.
Step 3: 2-Methylmaleate => D-erythro-3-Methylmalate. 2-Methylmaleate + H2O <=> D-erythro-3-Methylmalate (R03898, EC 4.2.1.35). Catalysed by 3-isopropylmalate/(R)-2-methylmalate dehydratase large subunit: leuC; 3-isopropylmalate/(R)-2-methylmalate dehydratase small subunit: leuD.
Step 4: D-erythro-3-Methylmalate => 2-Oxobutanoate. 2-Oxobutanoate + CO2 + NADH + H+ <=> D-erythro-3-Methylmalate + NAD+ (R00994, EC 1.1.1.85). Catalysed by 3-isopropylmalate dehydrogenase: leuB.

Further reactions
  2-Oxoglutarate <=> L-Glutamate. L-Alanine + 2-Oxoglutarate <=> Pyruvate + L-Glutamate (R00258, EC 2.6.1.2). Catalysed by alanine-synthesizing transaminase: N015_19095.
  Links 2-Oxoglutarate + L-Phenylalanine and L-Glutamate + Phenylpyruvate. L-Phenylalanine + 2-Oxoglutarate <=> Phenylpyruvate + L-Glutamate (R00694, EC 2.6.1.1). Catalysed by aspartate aminotransferase: N015_19690; aspartate aminotransferase: N015_09810.
  Links 2-Oxoglutarate + L-Tyrosine and L-Glutamate + 3-(4-Hydroxyphenyl)pyruvate. L-Tyrosine + 2-Oxoglutarate <=> 3-(4-Hydroxyphenyl)pyruvate + L-Glutamate (R00734, EC 2.6.1.1). Catalysed by aspartate aminotransferase: N015_19690; aspartate aminotransferase: N015_09810.
  2-Oxoglutarate => Succinyl-CoA. 2-Oxoglutarate + CoA + NAD+ <=> Succinyl-CoA + CO2 + NADH + H+ (R08549, EC 1.2.1.105). Catalysed by 2-oxoglutarate dehydrogenase E1 component: N015_16905; dihydrolipoyl dehydrogenase: lpdA (N015_16895); 2-oxoglutarate dehydrogenase E2 component (dihydrolipoamide succinyltransferase): odhB (N015_16900).
  2-Oxoadipate => Glutaryl-CoA. 2-Oxoadipate + CoA + NAD+ <=> Glutaryl-CoA + CO2 + NADH + H+ (R01933, EC 1.2.1.-). Catalysed by dihydrolipoyl dehydrogenase: lpdA; 2-oxoglutarate dehydrogenase E2 component (dihydrolipoamide succinyltransferase): odhB.
  2-Oxoadipate <=> L-2-Aminoadipate. L-2-Aminoadipate + 2-Oxoglutarate <=> 2-Oxoadipate + L-Glutamate (R01939, EC 2.6.1.39). Catalysed by 2-aminoadipate transaminase: N015_17725.
  Pyruvate => Acetyl-CoA. Pyruvate + CoA + NAD+ <=> Acetyl-CoA + CO2 + NADH + H+ (R00209, EC 1.2.1.104). Catalysed by pyruvate dehydrogenase E1 component: aceE (N015_03130); dihydrolipoyl dehydrogenase: lpdA; pyruvate dehydrogenase E2 component (dihydrolipoyllysine-residue acetyltransferase): aceF (N015_03125).
  3-Methyl-2-oxobutanoic acid => 2-Methylpropanoyl-CoA. 3-Methyl-2-oxobutanoic acid + CoA + NAD+ <=> 2-Methylpropanoyl-CoA + CO2 + NADH + H+ (R01210, EC 1.2.1.25). Catalysed by dihydrolipoyl dehydrogenase: lpdA.
  2-Oxobutanoate <=> (S)-2-Aminobutanoate. (S)-2-Aminobutanoate + 2-Oxoglutarate <=> 2-Oxobutanoate + L-Glutamate (R10991, EC 2.6.1.42). Catalysed by branched-chain amino acid aminotransferase: N015_06425.
  (S)-3-Methyl-2-oxopentanoic acid => (S)-2-Methylbutanoyl-CoA. (S)-3-Methyl-2-oxopentanoic acid + CoA + NAD+ <=> (S)-2-Methylbutanoyl-CoA + CO2 + NADH + H+ (R03171, EC 1.2.1.25). Catalysed by dihydrolipoyl dehydrogenase: lpdA.
  Oxaloacetate <=> L-Aspartate. L-Aspartate + 2-Oxoglutarate <=> Oxaloacetate + L-Glutamate (R00355, EC 2.6.1.1). Catalysed by aspartate aminotransferase: N015_19690; aspartate aminotransferase: N015_09810.
  alpha-Isopropylmalate => (2R,3S)-3-Isopropylmalate. (2R,3S)-3-Isopropylmalate <=> alpha-Isopropylmalate (R10170, EC 4.2.1.33). Catalysed by 3-isopropylmalate/(R)-2-methylmalate dehydratase large subunit: leuC; 3-isopropylmalate/(R)-2-methylmalate dehydratase small subunit: leuD.
  (2R,3S)-3-Isopropylmalate => 4-Methyl-2-oxopentanoate. (2R,3S)-3-Isopropylmalate + NAD+ <=> 4-Methyl-2-oxopentanoate + CO2 + NADH + H+ (R10052, EC 1.1.1.85). Catalysed by 3-isopropylmalate dehydrogenase: leuB.
  4-Methyl-2-oxopentanoate <=> L-Leucine. L-Leucine + 2-Oxoglutarate <=> 4-Methyl-2-oxopentanoate + L-Glutamate (R01090, EC 2.6.1.42). Catalysed by branched-chain amino acid aminotransferase: N015_06425.
  4-Methyl-2-oxopentanoate => 3-Methylbutanoyl-CoA. 4-Methyl-2-oxopentanoate + CoA + NAD+ <=> 3-Methylbutanoyl-CoA + CO2 + NADH + H+ (R01651, EC 1.2.1.25). Catalysed by dihydrolipoyl dehydrogenase: lpdA.
  L-Alanine <=> Pyruvate. L-Alanine + Glyoxylate <=> Pyruvate + Glycine (R00369, EC 2.6.1.-). Catalysed by 2-aminoadipate transaminase: N015_17725.
  2-(2'-Methylthio)ethylmalic acid <=> 3-(2'-Methylthio)ethylmalic acid (R08620, EC 4.2.1.170). Catalysed by 3-isopropylmalate/(R)-2-methylmalate dehydratase large subunit: leuC.
  Links 2-Oxo-5-methylthiopentanoic acid and Homomethionine. 2-Oxo-5-methylthiopentanoic acid + L-Amino acid <=> Homomethionine + 2-Oxo acid (R08622, EC 2.6.1.-). Catalysed by branched-chain amino acid aminotransferase: N015_06425.
  2-(3'-Methylthio)propylmalic acid <=> 3-(3'-Methylthio)propylmalic acid (R08624, EC 4.2.1.170). Catalysed by 3-isopropylmalate/(R)-2-methylmalate dehydratase large subunit: leuC.
  Links 2-Oxo-6-methylthiohexanoic acid and Dihomomethionine. 2-Oxo-6-methylthiohexanoic acid + L-Amino acid <=> Dihomomethionine + 2-Oxo acid (R08626, EC 2.6.1.-). Catalysed by branched-chain amino acid aminotransferase: N015_06425.
  2-(4'-Methylthio)butylmalic acid <=> 3-(4'-Methylthio)butylmalic acid (R08628, EC 4.2.1.170). Catalysed by 3-isopropylmalate/(R)-2-methylmalate dehydratase large subunit: leuC.
  2-(5'-Methylthio)pentylmalic acid <=> 3-(5'-Methylthio)pentylmalic acid (R08634, EC 4.2.1.170). Catalysed by 3-isopropylmalate/(R)-2-methylmalate dehydratase large subunit: leuC.
  2-(6'-Methylthio)hexylmalic acid <=> 3-(6'-Methylthio)hexylmalic acid (R08641, EC 4.2.1.170). Catalysed by 3-isopropylmalate/(R)-2-methylmalate dehydratase large subunit: leuC.
  2-(7'-Methylthio)heptylmalic acid <=> 3-(7'-Methylthio)heptylmalic acid (R08645, EC 4.2.1.170). Catalysed by 3-isopropylmalate/(R)-2-methylmalate dehydratase large subunit: leuC.

Modules complete in this genome
  Valine/isoleucine biosynthesis, pyruvate => valine / 2-oxobutanoate => isoleucine (M00019)
  Ornithine biosynthesis, glutamate => ornithine (M00028)
  Citrate cycle, first carbon oxidation, oxaloacetate => 2-oxoglutarate (M00010)
  Citrate cycle, second carbon oxidation, 2-oxoglutarate => oxaloacetate (M00011)
  Leucine biosynthesis, 2-oxoisovalerate => 2-oxoisocaproate (M00432)
  Pyruvate oxidation, pyruvate => acetyl-CoA (M00307)

Related pathways
  Citrate cycle (TCA cycle); Arginine biosynthesis; Alanine, aspartate and glutamate metabolism; Glycine, serine and threonine metabolism; Cysteine and methionine metabolism; Valine, leucine and isoleucine biosynthesis; Lysine biosynthesis; Lysine degradation; Pyruvate metabolism; Propanoate metabolism; Methane metabolism
